SRR9222462.asm1 (Gibbons-Lab/2021_microbiome_course_data): Alginate biosynthesis
Organism: an organism or community that the file does not name
4 reactions.
The model file names no subsystems; reactions are grouped by the subsystem or pathway that their identifiers have in BiGG, VMH, KEGG or MetaCyc, so a group may be only a fragment of its pathway.

- GDP-D-mannose + H2O + 2 NAD+ => GDP D mannuronate + 3 H+ + 2 NADH in the cytosol. GDP mannose 6 dehydrogenase, no gene assigned.
- 5 GDP D mannuronate [cytosol] + H2O [cytosol] => 5 GDP [cytosol] + 5 H+ [periplasm] + Prealginate KT2440 beta 1 4 linked copolymers of beta D mannuronic acid 5 units [periplasm]. Prealginate biosynthesis from KT2440, no gene assigned.
- Prealginate KT2440 beta 1 4 linked copolymers of beta D mannuronic acid 5 units <=> Beta 1 4 glycosidic 3 beta D mannuronic 2L guluronic acid in the periplasm. Alginate C5 mannuronate epimerase, no gene assigned.
- Beta 1 4 glycosidic 3 beta D mannuronic 2L guluronic acid [periplasm] => Beta 1 4 glycosidic 3 beta D mannuronic 2L guluronic acid [extracellular space]. Alginate secretion  AlgE dependent, no gene assigned.